One subsystem of Stanieria-Cyanosphaera (paromita98/RECONSTRUCTION-OF-GENOME-SCALE-METABOLIC-MODEL), a genome-scale metabolic model of Stanieria cyanosphaera: 6 reactions and 2 genes.

reaction | equation | compartment | EC | gene rule | PMID
4-Coumarate:CoA ligase (AMP-forming) | ATP + CoA + 4-Coumarate => PPi + H+ + AMP + 4-Coumaroyl-CoA | cytosol | 6.2.1.12 | NC_019748_1_2945471_2947585 | -
Caffeate:CoA ligase (AMP-forming) | ATP + CoA + Caffeate => PPi + H+ + AMP + Caffeoyl-CoA | cytosol | 6.2.1.12 | NC_019748_1_2945471_2947585 | -
Ferulate:CoA ligase (AMP-forming) | ATP + CoA + Ferulate => PPi + H+ + AMP + Feruloyl-CoA | cytosol | 6.2.1.34 | NC_019748_1_245794_247245 or NC_019748_1_2945471_2947585 | -
Sinapate:CoA ligase (AMP-forming) | ATP + CoA + Sinapate => PPi + H+ + AMP + Sinapoyl-CoA | cytosol | 6.2.1.12 | NC_019748_1_2945471_2947585 | -
trans-Cinnamate:CoA ligase (AMP-forming) | ATP + CoA + (E)-Cinnamate => PPi + H+ + AMP + Cinnamoyl-CoA | cytosol | 6.2.1.12 | NC_019748_1_2945471_2947585 | -
4-coumarate:CoA ligase (AMP-forming) | ATP + CoA + 5-Hydroxyferulate => PPi + AMP + 5-Hydroxyferuloyl-CoA | cytosol | 6.2.1.12 | NC_019748_1_2945471_2947585 | -

Genes: NC_019748_1_2945471_2947585, NC_019748_1_245794_247245

Subsystem: curcuminoid biosynthesis